A KEGG organism pathway
Organism: Streptococcus salivarius NCTC 8618 (Prokaryotes > Bacteria > Bacilli > Streptococcus)
Projected from a reference pathway through KEGG orthologs, so not all of it need apply to this organism.

[Reactions]
  L-Selenocysteine => L-Alanine + Hydrogen selenide. L-Selenocysteine + Reduced acceptor <=> Hydrogen selenide + L-Alanine + Acceptor (R03599, EC 4.4.1.16). Catalysed by cysteine desulfurase / selenocysteine lyase: SSAL8618_01265.
  L-Selenocysteine => L-Selenocystathionine. O-Phosphorylhomoserine + L-Selenocysteine <=> L-Selenocystathionine + Orthophosphate (R04944, EC 2.5.1.48). Catalysed by cystathionine gamma-synthase: SSAL8618_01920.
  L-Selenocystathionine => Selenohomocysteine. L-Selenocystathionine + H2O <=> Selenohomocysteine + Ammonia + Pyruvate (R04941, EC 4.4.1.13). Catalysed by cysteine-S-conjugate beta-lyase: SSAL8618_01925.
  Selenohomocysteine => L-Selenomethionine. Selenohomocysteine + 5-Methyltetrahydropteroyltri-L-glutamate <=> L-Selenomethionine + Tetrahydropteroyltri-L-glutamate (R09365, EC 2.1.1.14). Catalysed by 5-methyltetrahydropteroyltriglutamate--homocysteine methyltransferase: SSAL8618_06125.
  L-Selenomethionine => Selenomethionyl-tRNA(Met). ATP + L-Selenomethionine + tRNA(Met) <=> AMP + Diphosphate + Selenomethionyl-tRNA(Met) (R04773, EC 6.1.1.10). Catalysed by methionyl-tRNA synthetase: SSAL8618_02395.
  L-Selenocysteine => L-Selenocystathionine. O-Succinyl-L-homoserine + L-Selenocysteine <=> L-Selenocystathionine + Succinate (R04946, EC 2.5.1.48). Catalysed by cystathionine gamma-synthase: SSAL8618_01920.
  Selenite => Hydrogen selenide. Hydrogen selenide + 3 NADP+ + 3 H2O <=> Selenite + 3 NADPH + 5 H+ (R03596, EC 1.8.1.9). Catalysed by thioredoxin reductase (NADPH): SSAL8618_08480.
  Methylselenic acid => Methaneselenol. 2 NADPH + 2 H+ + Methylselenic acid <=> 2 NADP+ + 2 H2O + Methaneselenol (R09372, EC 1.8.1.9). Catalysed by thioredoxin reductase (NADPH): SSAL8618_08480.

Name of this pathway: Selenocompound metabolism - Streptococcus salivarius NCTC 8618
KEGG pathway strs00450
Class: Metabolism > Metabolism of other amino acids
